AGORA2 Thermus scotoductus K1 1: Glyoxylate and dicarboxylate metabolism
Organism: Thermus scotoductus K1 1
7 reactions and 9 genes.

- Formate + NAD+ -> CO2 + NADH in the cytosol. Formate Dehydrogenase (EC 1.2.1.2), encoded by AN926_RS10220 or AN926_RS10215 or AN926_RS10200. Rhea 15988; KEGG R00519; MetaNetX MNXR99475.
- CoA + H+ + L-malate <-> Acetyl-CoA + glyoxylate + H2O in the cytosol. Glyoxylate synthase, reversible (EC 2.3.3.9), encoded by AN926_RS11455. MetaNetX MNXR3388.
- 2-phosphonatoglycolate(3-) + H2O -> glycolate + phosphate in the cytosol. Phosphoglycolate Phosphatase (EC 3.1.3.18), encoded by AN926_RS00210. MetaNetX MNXR4193.
- glycolate + O2 -> glyoxylate + Hydrogen peroxide in the cytosol. Glycolate oxidase (EC 1.1.3.15), encoded by AN926_RS11460 and unknown gene. Rhea 25314; KEGG R00475; MetaNetX MNXR100338.
- glycolate + Ubiquinone-8 -> glyoxylate + Ubiquinol-8 in the cytosol. Glycolate oxidase (EC 1.1.3.15), encoded by (AN926_RS07645 or AN926_RS11465) and AN926_RS11470 and AN926_RS11460. MetaNetX MNXR55600.
- glycolate + Menaquinone 8 -> glyoxylate + Menaquinol 8 in the cytosol. Glycolate oxidase (EC 1.1.3.15), encoded by AN926_RS11470 and (AN926_RS11465 or AN926_RS07645) and AN926_RS11460. MetaNetX MNXR69173.
- 2-Demethylmenaquinone 8 + glycolate -> 2-Demethylmenaquinol 8 + glyoxylate in the cytosol. Glycolate oxidase (EC 1.1.3.15), encoded by (AN926_RS11465 or AN926_RS07645) and AN926_RS11470 and AN926_RS11460. MetaNetX MNXR69174.